# Benzoate degradation - Polynucleobacter sp. KF022
KEGG pathway polk00362
Organism: Polynucleobacter sp. KF022 (Prokaryotes > Bacteria > Betaproteobacteria > Polynucleobacter)
The steps and any description are KEGG's general ones. This genome's genes are matched to them by orthology.
Only part of this genome's gene assignments is listed here.
Class: Metabolism > Xenobiotics biodegradation and metabolism

[Reactions]
* Cyclohexane-1-carboxylate => trans-4-Hydroxycyclohexanecarboxylate. Cyclohexane-1-carboxylate + 2 Reduced ferredoxin + Oxygen + 2 H+ <=> trans-4-Hydroxycyclohexanecarboxylate + 2 Oxidized ferredoxin + H2O (R13327, EC 1.14.15.40). Catalysed by ferredoxin, 2Fe-2S: fdx (PKF022_04940).
* 3-Oxoadipate => Succinyl-CoA. 3-Oxoadipate + Acetyl-CoA <=> Acetoacetate + Succinyl-CoA (R13360, EC 2.3.1.318). Catalysed by 3-oxoadipate:acetyl-CoA acetyltransferase: PKF022_05140.
* 3-Carboxy-cis,cis-muconate => 2-Carboxy-2,5-dihydro-5-oxofuran-2-acetate. 2-Carboxy-2,5-dihydro-5-oxofuran-2-acetate <=> 3-Carboxy-cis,cis-muconate (R03307, EC 5.5.1.2). Catalysed by 3-carboxy-cis,cis-muconate cycloisomerase: pcaB (PKF022_18470).
* 2-Carboxy-2,5-dihydro-5-oxofuran-2-acetate <=> 2-Oxo-2,3-dihydrofuran-5-acetate. 2-Carboxy-2,5-dihydro-5-oxofuran-2-acetate <=> 2-Oxo-2,3-dihydrofuran-5-acetate + CO2 (R03470, EC 4.1.1.44). Catalysed by 4-carboxymuconolactone decarboxylase: pcaC (PKF022_13070).
* Crotonoyl-CoA => (S)-3-Hydroxybutanoyl-CoA. (S)-3-Hydroxybutanoyl-CoA <=> Crotonoyl-CoA + H2O (R03026, EC 4.2.1.17). Catalysed by enoyl-CoA hydratase: paaF (PKF022_01530).
* (S)-3-Hydroxybutanoyl-CoA => Acetoacetyl-CoA. (S)-3-Hydroxybutanoyl-CoA + NADP+ <=> Acetoacetyl-CoA + NADPH + H+ (R01976, EC 1.1.1.157). Catalysed by 3-hydroxybutyryl-CoA dehydrogenase: hbdA (PKF022_07820).
